One subsystem of blankName (saracardoso/Metabolic_Models), a genome-scale metabolic model of Homo sapiens: 84 reactions and 69 genes.

1. MAR07274, EC 2.4.1.258
   dolichyl-phosphate-D-mannose + G00006 => dolichyl-phosphate + G10595 + H+  (endoplasmic reticulum)
   Genes: ALG3
   KEGG R06258; MetaNetX MNXR110092

2. MAR07261, EC 2.4.1.256
   dolichyl-phosphate + H2O => dolichol + Pi  (endoplasmic reticulum)
   Genes: ALG10
   KEGG R04861; MetaNetX MNXR109172, MNXR97724

3. Dolichol Diffusion, Human (Uterus), EC 3.6.1.43
   dolichol [endoplasmic reticulum] <=> dolichol [cytosol]
   MetaNetX MNXR97704

4. MAR07263, EC 2.7.1.108
   CTP + dolichol => CDP + dolichyl-phosphate + H+  (cytosol)
   Genes: DOLK
   KEGG R01018; MetaNetX MNXR106791

5. MAR07264, EC 2.7.8.15
   dolichyl-phosphate + UDP-N-acetylglucosamine => N-acetyl-D-glucosaminyldiphosphodolichol + UMP  (cytosol)
   Genes: DPAGT1
   KEGG R05969; MetaNetX MNXR106786

6. MAR07265, EC 2.4.1.141
   N-acetyl-D-glucosaminyldiphosphodolichol + UDP-N-acetylglucosamine => H+ + N,N-chitobiosyldiphosphodolichol + UDP  (cytosol)
   Genes: ALG13 or ALG14
   KEGG R05970; MetaNetX MNXR100208

7. MAR07266, EC 2.4.1.142
   GDP-mannose + N,N-chitobiosyldiphosphodolichol => beta-D-mannosyldiacetylchitobiosyldiphosphodolichol + GDP + H+  (cytosol)
   Genes: ALG1
   KEGG R05972; MetaNetX MNXR108930

8. MAR07267, EC 2.4.1.132
   beta-D-mannosyldiacetylchitobiosyldiphosphodolichol + GDP-mannose => alpha-D-mannosyl-beta-D-mannosyl-diacetylchitobiosyldiphosphodolichol + GDP + H+  (cytosol)
   Genes: ALG2
   KEGG R05002; MetaNetX MNXR109280

9. MAR07268, EC 2.4.1.257
   alpha-D-mannosyl-beta-D-mannosyl-diacetylchitobiosyldiphosphodolichol + GDP-mannose => G00005 + GDP + H+  (cytosol)
   Genes: ALG2
   KEGG R06238; MetaNetX MNXR110084

10. MAR07269, EC 2.4.1.131
   G00005 + GDP-mannose => G10526 + GDP + H+  (cytosol)
   Genes: ALG11
   KEGG R06127; MetaNetX MNXR110030

11. MAR07270, EC 2.4.1.131
   G10526 + GDP-mannose => G00006 + GDP + H+  (cytosol)
   Genes: ALG11
   KEGG R06128; MetaNetX MNXR110031

12. MAR07271, EC 2.4.1.83
   dolichyl-phosphate + GDP-mannose => dolichyl-phosphate-D-mannose + GDP  (cytosol)
   Genes: (DPM1 and DPM2 and DPM3) or ALG12
   KEGG R01009; MetaNetX MNXR106788

13. UDPglucose:Dolichyl-Phosphate Beta-D-Glucosyltransferase (Liver), EC 2.4.1.117
   dolichyl-phosphate + UDP-glucose => UDP + dolichyl-D-glucosyl-phosphate  (cytosol)
   Genes: ALG5
   Evidence: PMID 8280060
   MetaNetX MNXR105050

14. Dolichyl Beta-D-Glucosyl Phosphate Flippase (Liver)
   dolichyl-D-glucosyl-phosphate [cytosol] => dolichyl-D-glucosyl-phosphate [endoplasmic reticulum]
   Evidence: PMID 12137737
   MetaNetX MNXR97697

15. MAR07279, EC 2.4.1.267
   dolichyl-D-glucosyl-phosphate + G00007 => dolichyl-phosphate + G10598 + H+  (endoplasmic reticulum)
   Genes: ALG6
   KEGG R06262; MetaNetX MNXR110096

16. MAR07278, EC 2.4.1.117
   dolichyl-phosphate + UDP-glucose => dolichyl-D-glucosyl-phosphate + UDP  (endoplasmic reticulum)
   Genes: ALG5
   KEGG R01005; MetaNetX MNXR106784

17. MAR07280, EC 2.4.1.265
   dolichyl-D-glucosyl-phosphate + G10598 => dolichyl-phosphate + G10599 + H+  (endoplasmic reticulum)
   Genes: ALG8
   KEGG R06263; MetaNetX MNXR110097

18. MAR07281, EC 2.4.1.256
   dolichyl-D-glucosyl-phosphate + G10599 => (Glc)3 (GlcNAc)2 (Man)9 (PP-Dol)1 + dolichyl-phosphate + H+  (endoplasmic reticulum)
   Genes: ALG10 or ALG10B or ALG8
   KEGG R06264; MetaNetX MNXR110098

19. MAR07285, EC 2.4.99.18
   (Glc)3 (GlcNAc)2 (Man)9 (PP-Dol)1 + [protein]-L-asparagine => (alpha-D-Glucosyl)3-(alpha-D-mannosyl)8-beta-D-mannosyl-diacetylchitobiosyl-L-asparagine (protein) + dolichyl-diphosphate + H+  (endoplasmic reticulum)
   Genes: (RPN2 and DAD1 and STT3A and RPN1 and DDOST) or (TUSC3 and RPN2 and DAD1 and STT3B and RPN1 and DDOST)
   MetaNetX MNXR97691

20. MAR07286, EC 3.2.1.106
   (alpha-D-Glucosyl)3-(alpha-D-mannosyl)8-beta-D-mannosyl-diacetylchitobiosyl-L-asparagine (protein) + H2O => (alpha-D-Glucosyl)2-(alpha-D-mannosyl)8-beta-D-mannosyl-diacetylchitobiosyl-L-asparagine (protein) + glucose  (endoplasmic reticulum)
   Genes: MOGS
   MetaNetX MNXR101502

21. MAR07287, EC 3.2.1.84
   (alpha-D-Glucosyl)2-(alpha-D-mannosyl)8-beta-D-mannosyl-diacetylchitobiosyl-L-asparagine (protein) + H2O => (alpha-D-Glucosyl)-(alpha-D-mannosyl)8-beta-D-mannosyl-diacetylchitobiosyl-L-asparagine (protein) + glucose  (endoplasmic reticulum)
   Genes: GANAB
   MetaNetX MNXR101506

22. MAR07288
   (alpha-D-Glucosyl)-(alpha-D-mannosyl)8-beta-D-mannosyl-diacetylchitobiosyl-L-asparagine (protein) + H2O => glucosyl-(alpha-D-mannosyl)7-beta-D-mannosyl-diacetylchitobiosyl-L-asparagine, isoform C (protein) + mannose  (endoplasmic reticulum)
   MetaNetX MNXR101381

23. MAR07291, EC 3.2.1.113
   glucosyl-(alpha-D-mannosyl)7-beta-D-mannosyl-diacetylchitobiosyl-L-asparagine, isoform C (protein) + H2O => glucosyl-(alpha-D-mannosyl)6-beta-D-mannosyl-diacetylchitobiosyl-L-asparagine (protein) + mannose  (endoplasmic reticulum)
   Genes: MAN1A1 or MAN1C1 or MAN1B1 or MAN1A2
   MetaNetX MNXR101378

24. MAR07289, EC 3.2.1.113
   (alpha-D-Glucosyl)-(alpha-D-mannosyl)8-beta-D-mannosyl-diacetylchitobiosyl-L-asparagine (protein) + H2O => glucosyl-(alpha-D-mannosyl)7-beta-D-mannosyl-diacetylchitobiosyl-L-asparagine, isoform B (protein) + mannose  (endoplasmic reticulum)
   Genes: MAN1A1 or MAN1C1 or MAN1B1 or MAN1A2
   MetaNetX MNXR101379

25. MAR07292
   glucosyl-(alpha-D-mannosyl)7-beta-D-mannosyl-diacetylchitobiosyl-L-asparagine, isoform B (protein) + H2O => glucosyl-(alpha-D-mannosyl)6-beta-D-mannosyl-diacetylchitobiosyl-L-asparagine (protein) + mannose  (endoplasmic reticulum)
   MetaNetX MNXR101380 Closed in the default model.

26. MAR07290
   (alpha-D-Glucosyl)-(alpha-D-mannosyl)8-beta-D-mannosyl-diacetylchitobiosyl-L-asparagine (protein) + H2O => (alpha-D-mannosyl)8-beta-D-mannosyl-diacetylchitobiosyl-L-asparagine (protein) + glucose  (endoplasmic reticulum)
   MetaNetX MNXR101511

27. MAR07293, EC 3.2.1.113
   (alpha-D-mannosyl)8-beta-D-mannosyl-diacetylchitobiosyl-L-asparagine (protein) + H2O => (alpha-D-mannosyl)7-beta-D-mannosyl-diacetylchitobiosyl-L-asparagine, isoform B (protein) + mannose  (endoplasmic reticulum)
   Genes: MAN1A1 or MAN1C1 or MAN1B1 or MAN1A2
   MetaNetX MNXR101652

28. MAR08691
   dolichyl-diphosphate + H2O => dolichyl-phosphate + H+ + Pi  (endoplasmic reticulum)
   Genes: DOLPP1
   KEGG R01004; MetaNetX MNXR106783

29. MAR08692
   dolichyl-D-glucosyl-phosphate + H2O => dolichyl-phosphate + glucose + H+  (endoplasmic reticulum)
   MetaNetX MNXR97703 Closed in the default model.

30. MAR07275, EC 2.4.1.259
   dolichyl-phosphate-D-mannose + G10595 => dolichyl-phosphate + G10596 + H+  (endoplasmic reticulum)
   Genes: (DPM1 and DPM2 and DPM3) or ALG9
   KEGG R06259; MetaNetX MNXR110093

31. MAR07276, EC 2.4.1.260
   dolichyl-phosphate-D-mannose + G10596 => dolichyl-phosphate + G10597 + H+  (endoplasmic reticulum)
   Genes: ALG12 or ALG3
   KEGG R06260; MetaNetX MNXR110094

32. MAR07277, EC 2.4.1.261
   dolichyl-phosphate-D-mannose + G10597 => dolichyl-phosphate + G00007 + H+  (endoplasmic reticulum)
   Genes: ALG9
   KEGG R06261; MetaNetX MNXR110095

33. MAR07301
   (alpha-D-Glucosyl)3-(alpha-D-mannosyl)8-beta-D-mannosyl-diacetylchitobiosyl-L-asparagine (protein) + 4 H2O => (alpha-D-mannosyl)7-beta-D-mannosyl-diacetylchitobiosyl-L-asparagine, isoform A (protein) + 3 glucose + mannose  (Golgi apparatus)
   MetaNetX MNXR97928 Closed in the default model.

34. MAR07310, EC 3.2.1.113
   (alpha-D-mannosyl)7-beta-D-mannosyl-diacetylchitobiosyl-L-asparagine, isoform A (protein) + H2O => (alpha-D-mannosyl)6-beta-D-mannosyl-diacetylchitobiosyl-L-asparagine (protein) (A) + mannose  (Golgi apparatus)
   Genes: MAN1A1 or MAN1C1 or MAN1B1 or MAN1A2
   MetaNetX MNXR101646

35. MAR07315, EC 3.2.1.113
   (alpha-D-mannosyl)6-beta-D-mannosyl-diacetylchitobiosyl-L-asparagine (protein) (A) + H2O => (alpha-D-mannosyl)5-beta-D-mannosyl-diacetylchitobiosyl-L-asparagine (protein) (C) + mannose  (Golgi apparatus)
   Genes: MAN1A1 or MAN1C1 or MAN1B1 or MAN1A2
   MetaNetX MNXR101644

36. MAR07320, EC 3.2.1.113
   (alpha-D-mannosyl)5-beta-D-mannosyl-diacetylchitobiosyl-L-asparagine (protein) (C) + H2O => (alpha-D-mannosyl)4-beta-D-mannosyl-diacetylchitobiosyl-L-asparagine (protein) + mannose  (Golgi apparatus)
   Genes: MAN1A1 or MAN1C1 or MAN1B1 or MAN1A2
   MetaNetX MNXR101638

37. MAR07323, EC 2.4.1.101
   (alpha-D-mannosyl)4-beta-D-mannosyl-diacetylchitobiosyl-L-asparagine (protein) + UDP-N-acetylglucosamine => H+ + nm4masn + UDP  (Golgi apparatus)
   Genes: MGAT1
   MetaNetX MNXR101288

38. MAR07324, EC 3.2.1.114
   2 H2O + nm4masn => 2 mannose + nm2masn  (Golgi apparatus)
   Genes: MAN2A1 or MAN2A2
   MetaNetX MNXR101283

39. MAR07325, EC 2.4.1.143
   nm2masn + UDP-N-acetylglucosamine => H+ + n2m2masn + UDP  (Golgi apparatus)
   Genes: MGAT2
   MetaNetX MNXR101310

40. MAR07326, EC 2.4.1.144
   n2m2masn + UDP-N-acetylglucosamine => H+ + n2m2nmasn + UDP  (Golgi apparatus)
   Genes: MGAT3
   KEGG R05986; MetaNetX MNXR101293, MNXR109977

41. MAR07327, EC 2.4.1.145
   n2m2masn + UDP-N-acetylglucosamine => G00020 + H+ + UDP  (Golgi apparatus)
   Genes: MGAT4A or MGAT4B or MGAT4C
   KEGG R05987; MetaNetX MNXR109978

42. MAR07328, EC 2.4.1.155
   G00020 + UDP-N-acetylglucosamine => G00021 + H+ + UDP  (Golgi apparatus)
   Genes: MGAT5
   KEGG R05991; MetaNetX MNXR109982

43. MAR07329, EC 2.4.1.201
   G00021 + UDP-N-acetylglucosamine => G00022 + H+ + UDP  (Golgi apparatus)
   Genes: MGAT4C
   Evidence: PMID 10570912
   KEGG R05992; MetaNetX MNXR109983

44. MAR07332, EC 2.4.1.68
   GDP-L-fucose + n2m2masn => fn2m2masn + GDP + H+  (Golgi apparatus)
   Genes: FUT8
   MetaNetX MNXR99085

45. MAR07333, EC 2.4.1.38
   fn2m2masn + 2 UDP-galactose => 2 H+ + l2fn2m2masn + 2 UDP  (Golgi apparatus)
   Genes: B4GALT1 or B4GALT2 or B4GALT5 or B4GALT3
   MetaNetX MNXR99822

46. MAR07334, EC 2.4.99.1
   2 CMP-N-acetylneuraminate + l2fn2m2masn => 2 CMP + 2 H+ + PA6  (Golgi apparatus)
   Genes: ST6GAL1 or ST6GAL2
   MetaNetX MNXR104148

47. MAR08693, EC 2.4.1.145
   n2m2masn + UDP-N-acetylglucosamine => H+ + n3m2masn + UDP  (Golgi apparatus)
   Genes: MGAT4A or MGAT4B or MGAT4C
   MetaNetX MNXR101292

48. MAR08694, EC 2.4.1.155
   n3m2masn + UDP-N-acetylglucosamine => H+ + n4m2masn + UDP  (Golgi apparatus)
   Genes: MGAT5
   MetaNetX MNXR101308

49. MAR08695
   n4m2masn + UDP-N-acetylglucosamine => H+ + n5m2masn + UDP  (Golgi apparatus)
   MetaNetX MNXR101304

50. MAR07313, EC 3.2.1.113
   (alpha-D-mannosyl)7-beta-D-mannosyl-diacetylchitobiosyl-L-asparagine, isoform A (protein) + H2O => (alpha-D-mannosyl)6-beta-D-mannosyl-diacetylchitobiosyl-L-asparagine (protein) (C) + mannose  (Golgi apparatus)
   Genes: MAN1A1 or MAN1C1 or MAN1B1 or MAN1A2
   MetaNetX MNXR101649

51. MAR07319, EC 3.2.1.113
   (alpha-D-mannosyl)6-beta-D-mannosyl-diacetylchitobiosyl-L-asparagine (protein) (C) + H2O => (alpha-D-mannosyl)5-beta-D-mannosyl-diacetylchitobiosyl-L-asparagine (protein) (C) + mannose  (Golgi apparatus)
   Genes: MAN1A1 or MAN1C1 or MAN1B1 or MAN1A2
   MetaNetX MNXR101645

52. MAR07302
   (alpha-D-Glucosyl)2-(alpha-D-mannosyl)8-beta-D-mannosyl-diacetylchitobiosyl-L-asparagine (protein) + 3 H2O => (alpha-D-mannosyl)7-beta-D-mannosyl-diacetylchitobiosyl-L-asparagine, isoform A (protein) + 2 glucose + mannose  (Golgi apparatus)
   MetaNetX MNXR97927 Closed in the default model.

53. MAR07303
   (alpha-D-Glucosyl)-(alpha-D-mannosyl)8-beta-D-mannosyl-diacetylchitobiosyl-L-asparagine (protein) + 2 H2O => (alpha-D-mannosyl)7-beta-D-mannosyl-diacetylchitobiosyl-L-asparagine, isoform A (protein) + glucose + mannose  (Golgi apparatus)
   MetaNetX MNXR97926 Closed in the default model.

54. MAR07304
   glucosyl-(alpha-D-mannosyl)7-beta-D-mannosyl-diacetylchitobiosyl-L-asparagine, isoform C (protein) + 2 H2O => (alpha-D-mannosyl)6-beta-D-mannosyl-diacetylchitobiosyl-L-asparagine (protein) (C) + glucose + mannose  (Golgi apparatus)
   MetaNetX MNXR97929 Closed in the default model.

55. MAR07305
   glucosyl-(alpha-D-mannosyl)7-beta-D-mannosyl-diacetylchitobiosyl-L-asparagine, isoform B (protein) + 2 H2O => (alpha-D-mannosyl)6-beta-D-mannosyl-diacetylchitobiosyl-L-asparagine (protein) (B2) + glucose + mannose  (Golgi apparatus)
   MetaNetX MNXR97930

56. MAR07317, EC 3.2.1.113
   (alpha-D-mannosyl)6-beta-D-mannosyl-diacetylchitobiosyl-L-asparagine (protein) (B2) + H2O => (alpha-D-mannosyl)5-beta-D-mannosyl-diacetylchitobiosyl-L-asparagine (protein) (B1) + mannose  (Golgi apparatus)
   Genes: MAN1A1 or MAN1C1 or MAN1B1 or MAN1A2
   MetaNetX MNXR101642

57. MAR07321, EC 3.2.1.113
   (alpha-D-mannosyl)5-beta-D-mannosyl-diacetylchitobiosyl-L-asparagine (protein) (B1) + H2O => (alpha-D-mannosyl)4-beta-D-mannosyl-diacetylchitobiosyl-L-asparagine (protein) + mannose  (Golgi apparatus)
   Genes: MAN1A1 or MAN1C1 or MAN1B1 or MAN1A2
   MetaNetX MNXR101639

58. MAR07318, EC 3.2.1.113
   (alpha-D-mannosyl)6-beta-D-mannosyl-diacetylchitobiosyl-L-asparagine (protein) (B2) + H2O => (alpha-D-mannosyl)5-beta-D-mannosyl-diacetylchitobiosyl-L-asparagine (protein) (B2) + mannose  (Golgi apparatus)
   Genes: MAN1A1 or MAN1C1 or MAN1B1 or MAN1A2
   MetaNetX MNXR101643

59. MAR07322, EC 3.2.1.113
   (alpha-D-mannosyl)5-beta-D-mannosyl-diacetylchitobiosyl-L-asparagine (protein) (B2) + H2O => (alpha-D-mannosyl)4-beta-D-mannosyl-diacetylchitobiosyl-L-asparagine (protein) + mannose  (Golgi apparatus)
   Genes: MAN1A1 or MAN1C1 or MAN1B1 or MAN1A2
   MetaNetX MNXR101640

60. MAR07306
   glucosyl-(alpha-D-mannosyl)6-beta-D-mannosyl-diacetylchitobiosyl-L-asparagine (protein) + 2 H2O => (alpha-D-mannosyl)5-beta-D-mannosyl-diacetylchitobiosyl-L-asparagine (protein) (B1) + glucose + mannose  (Golgi apparatus)
   MetaNetX MNXR97931

61. MAR07308, EC 3.2.1.113
   (alpha-D-mannosyl)8-beta-D-mannosyl-diacetylchitobiosyl-L-asparagine (protein) + H2O => (alpha-D-mannosyl)7-beta-D-mannosyl-diacetylchitobiosyl-L-asparagine, isoform A (protein) + mannose  (Golgi apparatus)
   Genes: MAN1A1 or MAN1C1 or MAN1B1 or MAN1A2
   MetaNetX MNXR101651

62. MAR07309, EC 3.2.1.113
   (alpha-D-mannosyl)8-beta-D-mannosyl-diacetylchitobiosyl-L-asparagine (protein) + H2O => (alpha-D-mannosyl)7-beta-D-mannosyl-diacetylchitobiosyl-L-asparagine, isoform C (protein) + mannose  (Golgi apparatus)
   Genes: MAN1A1 or MAN1C1 or MAN1B1 or MAN1A2
   MetaNetX MNXR101653

63. MAR07314, EC 3.2.1.113
   (alpha-D-mannosyl)7-beta-D-mannosyl-diacetylchitobiosyl-L-asparagine, isoform C (protein) + H2O => (alpha-D-mannosyl)6-beta-D-mannosyl-diacetylchitobiosyl-L-asparagine (protein) (C) + mannose  (Golgi apparatus)
   Genes: MAN1A1 or MAN1C1 or MAN1B1 or MAN1A2
   MetaNetX MNXR101650

64. MAR07311, EC 3.2.1.113
   (alpha-D-mannosyl)7-beta-D-mannosyl-diacetylchitobiosyl-L-asparagine, isoform B (protein) + H2O => (alpha-D-mannosyl)6-beta-D-mannosyl-diacetylchitobiosyl-L-asparagine (protein) (B1) + mannose  (Golgi apparatus)
   Genes: MAN1A1 or MAN1C1 or MAN1B1 or MAN1A2
   MetaNetX MNXR101647

65. MAR07316, EC 3.2.1.113
   (alpha-D-mannosyl)6-beta-D-mannosyl-diacetylchitobiosyl-L-asparagine (protein) (B1) + H2O => (alpha-D-mannosyl)5-beta-D-mannosyl-diacetylchitobiosyl-L-asparagine (protein) (B1) + mannose  (Golgi apparatus)
   Genes: MAN1A1 or MAN1C1 or MAN1B1 or MAN1A2
   MetaNetX MNXR101641

66. MAR07312, EC 3.2.1.113
   (alpha-D-mannosyl)7-beta-D-mannosyl-diacetylchitobiosyl-L-asparagine, isoform B (protein) + H2O => (alpha-D-mannosyl)6-beta-D-mannosyl-diacetylchitobiosyl-L-asparagine (protein) (B2) + mannose  (Golgi apparatus)
   Genes: MAN1A1 or MAN1C1 or MAN1B1 or MAN1A2
   MetaNetX MNXR101648

67. MAR07580, EC 3.2.1.51
   H2O + PA6 => 6-deoxy-L-galactose + de-Fuc form of PA6  (extracellular)
   Genes: FUCA2 or FUCA1
   MetaNetX MNXR99684

68. MAR07582, EC 3.2.1.51
   H2O + PA6 => 6-deoxy-L-galactose + de-Fuc form of PA6  (lysosome)
   Genes: FUCA2 or FUCA1
   MetaNetX MNXR99684

69. MAR07574, EC 3.5.1.26
   de-Fuc form of PA6 + H2O => [protein]-L-asparagine + de-Fuc form of PA6 (wo peptide linkage)  (lysosome)
   Genes: AGA
   MetaNetX MNXR100045

70. MAR07575, EC 3.2.1.96
   de-Fuc form of PA6 (wo peptide linkage) + H2O => de-Fuc, GlcNAc removed PA6 (wo peptide linkage) + N-acetylglucosamine  (lysosome)
   Genes: ENGASE
   MetaNetX MNXR97919

71. MAR07576, EC 3.4.16.5, 3.2.1.18, 3.2.1.23
   de-Fuc, GlcNAc removed PA6 (wo peptide linkage) + 2 H2O => l2n2m2mn + 2 N-acetylneuraminate  (lysosome)
   Genes: CTSA or NEU2 or NEU3 or GLB1 or NEU4 or NEU1
   MetaNetX MNXR104385

72. MAR07577, EC 3.1.6.4, 3.2.1.18, 3.2.1.23, 3.4.16.5
   2 H2O + l2n2m2mn => 2 galactose + n2m2mn  (lysosome)
   Genes: CTSA and GALNS and GLB1 and NEU1
   MetaNetX MNXR99944

73. MAR07578, EC 3.2.1.52
   2 H2O + n2m2mn => (alpha-D-mannosyl)2-beta-D-mannosyl-N-acetylglucosamine + 2 N-acetylglucosamine  (lysosome)
   Genes: HEXB or HEXD or HEXA
   MetaNetX MNXR95629

74. MAR07428, EC 3.2.1.24
   (alpha-D-mannosyl)2-beta-D-mannosyl-N-acetylglucosamine + 2 H2O => beta-1,4-mannose-N-acetylglucosamine + 2 mannose  (lysosome)
   Genes: MAN2B2 or MAN2B1 or MAN2C1
   MetaNetX MNXR96148

75. MAR07429, EC 3.2.1.25
   beta-1,4-mannose-N-acetylglucosamine + H2O => mannose + N-acetylglucosamine  (lysosome)
   Genes: MANBA
   MetaNetX MNXR96372

76. MAR07585, EC 3.5.1.26
   H2O + n2m2nmasn => [protein]-L-asparagine + n2m2nm  (lysosome)
   Genes: AGA
   MetaNetX MNXR100043

77. MAR07586
   H2O + n2m2nm => n2m2nmn + N-acetylglucosamine  (lysosome)
   Genes: ENGASE
   MetaNetX MNXR97920

78. MAR07587, EC 3.2.1.52
   3 H2O + n2m2nmn => (alpha-D-mannosyl)2-beta-D-mannosyl-N-acetylglucosamine + 3 N-acetylglucosamine  (lysosome)
   Genes: HEXB or HEXD or HEXA
   MetaNetX MNXR95627

79. MAR01532, EC 2.5.1.10
   PPi + trans,trans,cis-geranyl-geranyl-pp <=> dimethylallyl-PP + farnesyl-PP  (cytosol)
   Genes: GGPS1 or FDPS
   Evidence: PMID 9741684, 9054372
   MetaNetX MNXR103887

80. Farnesyltranstransferase (Trans, Trans, Cis-Geranylgeranyl Diphosphate-Generating), EC 6.3.2.17
   farnesyl-PP + isopentenyl-pPP => PPi + trans,trans,cis-geranyl-geranyl-pp  (cytosol)
   MetaNetX MNXR99666 Closed in the default model.

81. MAR07254, EC 2.5.1.87
   16 isopentenyl-pPP + trans,trans,cis-geranyl-geranyl-pp => dehydrodolichol-diphosphate + 16 PPi  (cytosol)
   Genes: DHDDS
   KEGG R05556; MetaNetX MNXR100138, MNXR109678

82. MAR07258
   dehydrodolichol-diphosphate + H2O => dehydrodolichol-phosphate + H+ + Pi  (cytosol)
   MetaNetX MNXR97229

83. MAR07259
   dehydrodolichol-phosphate + H2O => dehydrodolichol + Pi  (cytosol)
   MetaNetX MNXR97232

84. MAR07260
   dehydrodolichol + H+ + NADPH => dolichol + NADP+  (cytosol)
   MetaNetX MNXR97235

Subsystem: N-glycan metabolism